AGORA2 Staphylococcus aureus subsp aureus N315: Pyruvate metabolism
Organism: Staphylococcus aureus subsp aureus N315
22 reactions and 26 genes.

1. aldehyde dehydrogenase (aminoacetaldehyde, nad[c]) (AACGLYDH), EC 1.2.1.3
   Aminoacetaldehyde + Water + Nicotinamide adenine dinucleotide <=> Glycine + 2 proton + Nicotinamide adenine dinucleotide - reduced  (cytosol)
   Genes: SA_RS11060 or SA_RS09970

2. acetoin dehydrogenase (ACTD), EC 1.1.1.5
   (R)-Acetoin + Nicotinamide adenine dinucleotide => Diacetyl + proton + Nicotinamide adenine dinucleotide - reduced  (cytosol)
   Genes: SA_RS00770

3. 2-Oxogluterate synthase (AKGS), EC 1.2.4.2, 1.8.1.4, 2.3.1.61
   Carbon dioxide + Nicotinamide adenine dinucleotide - reduced + Succinyl-CoA => 2-Oxoglutarate + Coenzyme A + Nicotinamide adenine dinucleotide  (cytosol)
   Genes: SA_RS07065 or SA_RS07060

4. alcohol dehydrogenase (glycerol) (ALCD19), EC 1.1.1.1
   D-Glyceraldehyde + proton + Nicotinamide adenine dinucleotide - reduced <=> Glycerol + Nicotinamide adenine dinucleotide  (cytosol)
   Genes: SA_RS00885 or SA_RS03250

5. Dihydroxyacetone phosphotransferase (DHAPT), EC 2.7.1.121
   glycerone + Phosphoenolpyruvate => Dihydroxyacetone phosphate + Pyruvate  (cytosol)
   Genes: SA_RS03485 or SA_RS03485 or SA_RS03480 or SA_RS03475

6. D-Lactate Dehydrogenase (LDH_D), EC 1.1.1.28
   D-lactate + Nicotinamide adenine dinucleotide <=> proton + Nicotinamide adenine dinucleotide - reduced + Pyruvate  (cytosol)
   Genes: SA_RS13255 or SA_RS13445

7. pyruvate formate lyase (PFL), EC 2.3.1.54
   Coenzyme A + Pyruvate => Acetyl-CoA + Formate  (cytosol)
   Genes: SA_RS01275 or SA_RS01280

8. acetaldehyde dehydrogenase (acetylating) (ACALD), EC 1.2.1.10
   Acetaldehyde + Coenzyme A + Nicotinamide adenine dinucleotide <=> Acetyl-CoA + proton + Nicotinamide adenine dinucleotide - reduced  (cytosol)
   Genes: SA_RS00885

9. Acetyl-CoA:carbon-dioxide ligase (ADP-forming) (ACCOACL), EC 6.4.1.2
   Acetyl-CoA + Carboxybiotin-carboxyl-carrier protein => Holocarboxylase (biotin covalent bound to Lys residue of apoC) + Malonyl-CoA  (cytosol)
   Genes: SA_RS08575 and SA_RS08570

10. phosphotransacetylase (PTAr), EC 2.3.1.8
   Acetyl-CoA + hydrogenphosphate <=> Acetyl phosphate + Coenzyme A  (cytosol)
   Genes: SA_RS03155

11. acetate kinase (ACKr), EC 2.7.2.1
   Acetate + ATP <=> Acetyl phosphate + ADP  (cytosol)
   Genes: SA_RS08630

12. acylphosphatase (2) (ACYP_2), EC 3.6.1.7
   Acetyl phosphate + Water => Acetate + proton + hydrogenphosphate  (cytosol)
   Genes: SA_RS07020

13. pyruvate oxidase (POX), EC 1.2.2.2
   Water + Pyruvate + Ubiquinone-8 => Acetate + Carbon dioxide + Ubiquinol-8  (cytosol)
   Genes: SA_RS13340 or SA_RS13340

14. pyruvate decarboxylase (PYRDC), EC 4.1.1.1
   proton + Pyruvate => Acetaldehyde + Carbon dioxide  (cytosol)
   Genes: SA_RS01085

15. Hydroxyacylglutathione Hydrolase (GLYOX), EC 3.1.2.6
   Water + (R)-S-lactoylglutathionate(1-) => Reduced glutathione + proton + D-lactate  (cytosol)
   Genes: SA_RS07780

16. D-Lactate dehydrogenase irreversible (D_LACD), EC 1.1.2.4, 1.1.2.5
   2 Ferricytochrome c + D-lactate => 2 Ferrocytochrome C + 2 proton + Pyruvate  (cytosol)
   Genes: SA_RS13445 or SA_RS13255

17. D-lactate dehydrogenase (LDH_D2), EC 1.1.2.4
   D-lactate + Ubiquinone-8 => Pyruvate + Ubiquinol-8  (cytosol)
   Genes: SA_RS13445 or SA_RS13255

18. Lactaldehyde Dehydrogenase (LCADi), EC 1.2.1.22
   Water + (S)-lactaldehyde + Nicotinamide adenine dinucleotide => 2 proton + L-lactate + Nicotinamide adenine dinucleotide - reduced  (cytosol)
   Genes: SA_RS00980

19. L-Lactate dehydrogenase, irreversible (L_LACD)
   2 Ferricytochrome c + L-lactate => 2 Ferrocytochrome C + 2 proton + Pyruvate  (cytosol)
   Genes: SA_RS01365 or SA_RS13705

20. L-Lactate dehydrogenase (ubiquinone) (L_LACD2), EC 1.1.2.3
   L-lactate + Ubiquinone-8 => Pyruvate + Ubiquinol-8  (cytosol)
   Genes: SA_RS13705 or SA_RS01365

21. L-Lactate dehydrogenase (menaquinone) (L_LACD3), EC 1.1.2.3
   L-lactate + Menaquinone 8 => Menaquinol 8 + Pyruvate  (cytosol)
   Genes: SA_RS13705 or SA_RS01365

22. Malic Enzyme (NADP) (ME2), EC 1.1.1.40
   L-malate + Nicotinamide adenine dinucleotide phosphate => Carbon dioxide + Nicotinamide adenine dinucleotide phosphate - reduced + Pyruvate  (cytosol)
   Genes: SA_RS08580

Genes: SA_RS11060, SA_RS09970, SA_RS00885, SA_RS08575, SA_RS08570, SA_RS08630, SA_RS00770, SA_RS07020, SA_RS07065, SA_RS07060, SA_RS03250, SA_RS03485, SA_RS03480, SA_RS03475, SA_RS13445, SA_RS13255, SA_RS07780, SA_RS00980, SA_RS01365, SA_RS13705, SA_RS08580, SA_RS01275, SA_RS01280, SA_RS13340, SA_RS03155, SA_RS01085